One subsystem of L_lactis_3A (DriesClose/Validation-PaRMMoSaHN), a genome-scale metabolic model of an organism or community that the file does not name: 3 reactions and 3 genes.

reaction | equation | compartment | EC | gene rule | PMID
Acetyl-CoA:acetyl-CoA C-acetyltransferase | 2 Acetyl-CoA <-> CoA + Acetoacetyl-CoA | cytosol | 2.3.1.16, 2.3.1.9 | EABAIN_08110 or EABAIN_09725 | -
butanoyl-CoA:acetyl-CoA C-butanoyltransferase | Acetyl-CoA + Butyryl-CoA <-> CoA + 3-Oxohexanoyl-CoA | cytosol | 2.3.1.9, 2.3.1.16 | EABAIN_08110 or EABAIN_09725 | -
3-Hydroxy-2-methylpropanoate:NAD+ oxidoreductase | NAD + (2R)-3-hydroxy-2-methylpropanoate <-> H+ + NADH + (2S)-2-methyl-3-oxopropanoate | cytosol | 1.1.1.31 | EABAIN_12165 | -

Genes: EABAIN_08110, EABAIN_09725, EABAIN_12165

Subsystem: 2-methylpropene degradation